Cardiolipin Biosynthesis CL(18:0/18:1(9Z)/20:4(5Z,8Z,11Z,14Z)/20:4(5Z,8Z,11Z,14Z)) (SMP0069641, PW070654)

Organism: Mus musculus
Category: Metabolic

Summary:
Cardiolipin (CL) is an important component of the inner mitochondrial membrane where it constitutes about 20% of the total lipid composition. It is essential for the optimal function of numerous enzymes that are involved in mitochondrial energy metabolism (Wikipedia). Cardiolipin biosynthesis occurs mainly in the mitochondria, but there also exists an alternative synthesis route for CDP-diacylglycerol that takes place in the endoplasmic reticulum. This second route may supplement this pathway. All membrane-localized enzymes are coloured dark green in the image. First, dihydroxyacetone phosphate (or glycerone phosphate) from glycolysis is used by the cytosolic enzyme glycerol-3-phosphate dehydrogenase [NAD(+)] to synthesize sn-glycerol 3-phosphate. Second, the mitochondrial outer membrane enzyme glycerol-3-phosphate acyltransferase esterifies an acyl-group to the sn-1 position of sn-glycerol 3-phosphate to form 1-acyl-sn-glycerol 3-phosphate (lysophosphatidic acid or LPA). Third, the enzyme 1-acyl-sn-glycerol-3-phosphate acyltransferase converts LPA into phosphatidic acid (PA or 1,2-diacyl-sn-glycerol 3-phosphate) by esterifying an acyl-group to the sn-2 position of the glycerol backbone. PA is then transferred to the inner mitochondrial membrane to continue cardiolipin synthesis. Fourth, magnesium-dependent phosphatidate cytidylyltransferase catalyzes the conversion of PA into CDP-diacylglycerol. Fifth, CDP-diacylglycerol--glycerol-3-phosphate 3-phosphatidyltransferase synthesizes phosphatidylglycerophosphate (PGP). Sixth, phosphatidylglycerophosphatase and protein-tyrosine phosphatase dephosphorylates PGP to form phosphatidylglycerol (PG). Last, cardiolipin synthase catalyzes the synthesis of cardiolipin by transferring a phosphatidyl group from a second CDP-diacylglycerol to PG. It requires a divalent metal cation cofactor.

Steps:
1. NADH + Dihydroxyacetone phosphate + Hydrogen Ion => NAD + Glycerol 3-phosphate; catalysed by Glycerol-3-phosphate dehydrogenase [NAD(+)], cytoplasmic (Gpd1)
2. Stearoyl-CoA + Glycerol 3-phosphate => Coenzyme A + LPA(18:0/0:0); catalysed by Glycerol-3-phosphate acyltransferase 1, mitochondrial (Gpam)
3. LPA(18:0/0:0) + Oleoyl-CoA => Coenzyme A + PA(18:0/18:1(9Z)); catalysed by 1-acyl-sn-glycerol-3-phosphate acyltransferase epsilon (Agpat5)
4. Transport: PA(18:0/18:1(9Z)) [Mitochondrial Outer Membrane] => PA(18:0/18:1(9Z)) [Mitochondrial Inner Membrane]
5. Cytidine triphosphate + PA(18:0/18:1(9Z)) => CDP-DG(18:0/18:1(9Z)) + Pyrophosphate; catalysed by Phosphatidate cytidylyltransferase 2 (Cds2); EC 2.7.7.41
6. CDP-DG(18:0/18:1(9Z)) + Glycerol 3-phosphate => Cytidine monophosphate + PGP(18:0/18:1(9Z)); catalysed by CDP-diacylglycerol--glycerol-3-phosphate 3-phosphatidyltransferase, mitochondrial (Pgs1); EC 2.7.8.5
7. Water + PGP(18:0/18:1(9Z)) => PG(18:0/18:1(9Z)) + Phosphate; catalysed by Phosphatidylglycerophosphatase and protein-tyrosine phosphatase 1 (Ptpmt1)
8. PG(18:0/18:1(9Z)) + CDP-DG(20:4(5Z,8Z,11Z,14Z)/20:4(5Z,8Z,11Z,14Z)) => Cytidine monophosphate + CL(18:0/18:1(9Z)/20:4(5Z,8Z,11Z,14Z)/20:4(5Z,8Z,11Z,14Z)); catalysed by Cardiolipin synthase (CMP-forming) (Crls1)

Linked pathways:
Glycolysis via Dihydroxyacetone phosphate

Proteins:
Glycerol-3-phosphate acyltransferase 1, mitochondrial (Gpam, Q61586); Phosphatidylglycerophosphatase and protein-tyrosine phosphatase 1 (Ptpmt1, Q66GT5); CDP-diacylglycerol--glycerol-3-phosphate 3-phosphatidyltransferase, mitochondrial (Pgs1, Q8BHF7); Phosphatidate cytidylyltransferase 2 (Cds2, Q99L43); 1-acyl-sn-glycerol-3-phosphate acyltransferase epsilon (Agpat5, Q9D1E8); Cardiolipin synthase (CMP-forming) (Crls1, Q80ZM8); Glycerol-3-phosphate dehydrogenase [NAD(+)], cytoplasmic (Gpd1, P13707)

Metabolites:
CDP-DG(18:0/18:1(9Z)); CDP-DG(20:4(5Z,8Z,11Z,14Z)/20:4(5Z,8Z,11Z,14Z)); CL(18:0/18:1(9Z)/20:4(5Z,8Z,11Z,14Z)/20:4(5Z,8Z,11Z,14Z)); Coenzyme A; Cytidine monophosphate; Cytidine triphosphate; Dihydroxyacetone phosphate; Glycerol 3-phosphate; Hydrogen Ion; LPA(18:0/0:0); NAD; NADH; Oleoyl-CoA; PA(18:0/18:1(9Z)); PG(18:0/18:1(9Z)); PGP(18:0/18:1(9Z)); Phosphate; Pyrophosphate; Stearoyl-CoA; Water